Exchange and demand reactions in [Clostridium] leptum DSM 753
Subsystem of Clostridium leptum DSM 753 (cgj-tang/MAMBO_MCMC_run), a genome-scale metabolic model of [Clostridium] leptum DSM 753. It holds 92 reactions.

Boundary reactions, extracellular, both ways: meso-2,6-Diaminoheptanedioate; acetate; L-alanine; L-arabinose; L-asparagine; L-aspartate(1-); Biotin; calcium(2+); cellobiose; L-cysteinylglycine; Citrate; Chloride; Co2+; Cu2+; L-cysteine; Fe2+; Fe3+; Formate; D-Galactose; D-glucose; L-glutamine; L-glutamate(1-); Glycine; Glycerol 3-phosphate; proton; Hydrogen; Water; Hexadecanoate (n-C16:0); L-histidine; Hypoxanthine; L-isoleucine; potassium; Lactose; L-leucine; L-lysinium(1+); Maltose; L-methionine; magnesium; Mn2+; D-Mannitol; Sodium; Nicotinate; Nitrite; octadecanoate (n-C18:0); L-phenylalanine; hydrogenphosphate; (R)-Pantothenate; L-proline; D-ribose; Riboflavin; sulfate; Thiamin; L-threonine; Thymidine; tetradecanoate (n-C14:0); L-tyrosine; uracil; L-valine; Zinc.
Boundary reactions, extracellular, leaves the system: acetaldehyde; L-alanyl-L-aspartate; L-alanyl-L-glutamine; L-alanyl-L-glutamate; L-alanylglycine; L-alanyl-L-histidine; L-alanyl-L-leucine; L-alanyl-L-threonine; Cadmium; carbon dioxide; Dephospho-CoA; dTMP; ethanol; Glycyl-L-asparagine; Glycyl-L-aspartate; Gly-Cys; Glycyl-L-glutamine; Glycyl-L-glutamate; Glycylleucine; Glycyl-L-methionine; Glycylphenylalanine; Glycylproline; Glycyl-L-tyrosine; Hg2+; (S)-lactate; Maltohexaose; maltotriose; L-methionyl-L-alanine; Ammonium; O2; Diphosphate; Urea.
Boundary reactions, cytosol, leaves the system: Produced biomass.